Reactions with no subsystem in Ruminococcus sp. YE71 (part 1 of 2)
Subsystem of 244362.0 (lanl/friendlyNets), a genome-scale metabolic model of Ruminococcus sp. YE71. It holds 257 reactions and 204 genes.

reaction | equation | compartment | EC | gene rule | PMID
FACOAL160(ISO) | fa6 + ATP + CoA -> AMP + fa6coa + PPi | cytosol | 6.2.1.3 | SFW48920.1 | -
DNA replication | -> DNA replication | cytosol | - | SFW33355.1 or ((SFW23831.1 or SFW43402.1) and SFW52252.1 and SFW41554.1 and (SFW53177.1 or SFW40637.1) and SFW23052.1 and SFW52204.1 and (SFW41911.1 or SFW12377.1) and SFW33138.1 and SFW52185.1 and SFW23074.1 and SFW32252.1 and SFW52244.1 and SFW23762.1 and SFW16982.1 and SFW33692.1) or SFW50619.1 or SFW46701.1 or SFW54146.1 or SFW10853.1 | -
biomass | 0.00719528 Siroheme + 0.00719528 Mn2+ + 0.0251172 Phosphatidylglycerol dioctadecanoyl + 0.00309563 Stearoyllipoteichoic acid (n=24), linked, unsubstituted + 0.00309563 Stearoyllipoteichoic acid (n=24), linked, glucose substituted + 0.00719528 Heme + 0.0251172 Stearoylcardiolipin (B. subtilis) + 0.00309563 Stearoyllipoteichoic acid (n=24), linked, N-acetyl-D-glucosamine + 0.00309563 tcam + 0.00719528 Ca2+ + 0.00309563 Stearoyllipoteichoic acid (n=24), linked, D-alanine substituted + 0.00719528 Cl- + 0.00719528 2-Demethylmenaquinone 8 + 0.0116907 dGTP + 0.00719528 S-Adenosyl-L-methionine + 0.409331 Glycine + 0.176189 L-Phenylalanine + RNA transcription + Protein biosynthesis + 0.161028 L-Proline + 0.00719528 Calomide + 0.00719528 Tetrahydrofolate + 0.00719528 FAD + 0.0544956 L-Tryptophan + 0.0151845 TTP + 0.0424026 GTP + 0.00309563 glycerol teichoic acid (n=45), linked, unsubstituted + 0.11104 L-Tyrosine + 0.186842 L-Threonine + 0.267561 L-Alanine + 0.00719528 Sulfate + 0.0261242 CTP + 0.261005 L-Glutamine + 0.0251172 phosphatidylethanolamine dioctadecanoyl + 41.2914 ATP + 0.00719528 NADP + 0.056954 L-Cysteine + 0.00719528 Fe2+ + 0.00719528 BIOT + 0.193398 L-Arginine + 0.00719528 Putrescine + 0.34746 L-Leucine + 0.00719528 UDP-N-acetylglucosamine + 0.00719528 CoA + 0.00719528 ACP + 0.00719528 Spermidine + 0.148326 L-Aspartate + 0.00719528 TPP + 0.00309563 glycerol teichoic acid (n=45), linked, D-ala substituted + 0.00719528 Mg + 0.00309563 Bactoprenyl diphosphate + 0.00719528 NAD + DNA replication + 0.261005 L-Glutamate + 0.00309563 Peptidoglycan polymer (n subunits) + 0.0151845 dATP + 0.00719528 FMN + 0.00719528 K+ + 0.216753 L-Serine + 0.00719528 GSH + 0.00719528 Zn2+ + 0.00719528 Menaquinone 8 + 0.307716 L-Valine + 0.148326 L-Asparagine + 41.257 H+ + 0.0819482 L-Histidine + 0.113498 L-Methionine + 0.0116907 dCTP + 0.00719528 Riboflavin + 0.270429 L-Isoleucine + 0.0282247 UTP + 0.00719528 5-Methyltetrahydrofolate + 0.00719528 fe3 + 0.323695 L-Lysine + 0.00719528 10-Formyltetrahydrofolate + 0.00309563 glycerol teichoic acid (n=45), linked, glucose substituted + 0.00719528 Ubiquinone-8 + 0.00719528 Co2+ + 0.00719528 Cu2+ + 0.00719528 Pyridoxal phosphate -> 0.00719528 Cobinamide + Biomass + 41.2498 Phosphate + 0.00719528 apo-ACP + 0.00719528 Dimethylbenzimidazole + 41.257 ADP + 0.0123825 Peptidoglycan polymer (n-1 subunits) + 45.354 H2O + 0.184897 PPi | cytosol | - | - | -
Teichoic acid (glucose substituted) export | Prenol-45n teichoic acid-glucose substituted + Peptidoglycan polymer (n-1 subunits) <-> glycerol teichoic acid (n=45), linked, glucose substituted + H+ + Undecaprenylphosphate | cytosol | 3.6.3.40 | SFW36569.1 or SFW51967.1 | -
Teichoic acid (unsubstituted) export | Prenol-45n teichoic acid + Peptidoglycan polymer (n-1 subunits) <-> glycerol teichoic acid (n=45), linked, unsubstituted + H+ + Undecaprenylphosphate | cytosol | 3.6.3.40 | SFW36569.1 or SFW51967.1 | -
Teichoic acid (D-alanine substituted) export | Prenol-45n teichoic acid-alanine substituted + Peptidoglycan polymer (n-1 subunits) <-> glycerol teichoic acid (n=45), linked, D-ala substituted + H+ + Undecaprenylphosphate | cytosol | 3.6.3.40 | SFW36569.1 or SFW51967.1 | -
Peptidoglycan subunit synthesis | Undecaprenyl-diphospho-N-acetylmuramoyl--N-acetylglucosamine-L-ala-D-glu-meso-2-6-diaminopimeloyl-D-ala-D-ala + Peptidoglycan polymer (n-1 subunits) <-> Bactoprenyl diphosphate + Peptidoglycan polymer (n subunits) | cytosol | - | SFW46322.1 or SFW53395.1 | -
aminopeptidase | gly-asp-L + H2O <-> Glycine + L-Aspartate | cytosol | 3.4.13.18 | SFW11330.1 or SFW23600.1 | -
Gly-Phe aminopeptidase | Gly-Phe + H2O <-> L-Phenylalanine + Glycine | cytosol | 3.4.11.2 | SFW11330.1 or SFW23600.1 | -
aminopeptidase | H2O + L-alanylglycine <-> L-Alanine + Glycine | cytosol | 3.4.13.18 | SFW11330.1 or SFW23600.1 | -
Gly-Try aminopeptidase | Gly-Tyr + H2O <-> L-Tyrosine + Glycine | cytosol | 3.4.11.2 | SFW11330.1 or SFW23600.1 | -
aminopeptidase | Gly-Gln + H2O <-> Glycine + L-Glutamine | cytosol | 3.4.13.18 | SFW11330.1 or SFW23600.1 | -
Gly-Cys aminopeptidase | Gly-Cys + H2O <-> Glycine + L-Cysteine | cytosol | 3.4.11.2 | SFW11330.1 or SFW23600.1 | -
methionyl aminopeptidase | gly-glu-L + H2O <-> L-Glutamate + Glycine | cytosol | - | SFW11330.1 or SFW23600.1 | -
10-Formyltetrahydrofolate:L-glutamate ligase (ADP-forming) | 10-Formyltetrahydrofolate + ATP + L-Glutamate -> 10-Formyl-THF-L-glutamate + ADP + Phosphate + H+ | cytosol | 6.3.2.12, 6.3.2.17 | (SFW48059.1 or SFW34797.1) and (SFW48059.1 or SFW34797.1) | -
methionyl aminopeptidase | H2O + ala-L-glu-L <-> L-Glutamate + L-Alanine | cytosol | - | SFW11330.1 or SFW23600.1 | -
methionyl aminopeptidase | H2O + ala-L-Thr-L <-> L-Threonine + L-Alanine | cytosol | - | SFW11330.1 or SFW23600.1 | -
aminopeptidase | Ala-Gln + H2O <-> L-Alanine + L-Glutamine | cytosol | 3.4.13.18 | SFW11330.1 or SFW23600.1 | -
aminopeptidase | H2O + ala-L-asp-L <-> L-Alanine + L-Aspartate | cytosol | 3.4.13.18 | SFW11330.1 or SFW23600.1 | -
aminopeptidase | Ala-His + H2O <-> L-Alanine + L-Histidine | cytosol | 3.4.13.18 | SFW11330.1 or SFW23600.1 | -
methionyl aminopeptidase | met-L-ala-L + H2O + H+ <-> L-Alanine + L-Methionine | cytosol | - | SFW11330.1 or SFW23600.1 | -
UDP-N-acetylmuramate-alanine ligase | ATP + L-Alanine + UDP-MurNAc -> H2O + ADP + Phosphate + UDP-N-acetylmuramoyl-L-alanine | cytosol | - | - | -
aminopeptidase | H2O + Gly-Met <-> Glycine + L-Methionine | cytosol | 3.4.13.18 | SFW11330.1 or SFW23600.1 | -
Gly-Leu aminopeptidase | Gly-Leu + H2O <-> Glycine + L-Leucine | cytosol | 3.4.11.2 | SFW11330.1 or SFW23600.1 | -
methionyl aminopeptidase | H2O + gly-asn-L <-> Glycine + L-Asparagine | cytosol | - | SFW11330.1 or SFW23600.1 | -
Sulfate adenyltransferase | GTP + Sulfate + H2O + ATP -> GDP + APS + Phosphate + PPi + H+ | cytosol | - | SFW18766.1 and SFW18780.1 | -
Lysophospholipase L1 (2-acylglycerophosphoethanolamine, n-C16:1) (periplasm) | 1-Acyl-sn-glycero-3-phosphoethanolamine hexadec-9-enoyl + H2O <-> Glycerophosphoethanolamine + hexadecenoate + H+ | cytosol | 3.1.1.5 | SFW48927.1 or SFW36794.1 or SFW24195.1 | -
Lysophospholipase L2 (2-acylglycerophosphoethanolamine, n-C12:0) | 2-Acyl-sn-glycero-3-phosphoethanolamine dodecanoyl + H2O <-> H+ + Glycerophosphoethanolamine + ddca | cytosol | 3.1.1.5 | SFW48927.1 or SFW36794.1 or SFW24195.1 | -
Lysophospholipase L1 (2-acylglycerophosphoethanolamine, n-C18:1) (periplasm) | L-2-Lysophosphatidylethanolamine + H2O <-> H+ + Glycerophosphoethanolamine + octadecenoate | cytosol | 3.1.1.5 | SFW48927.1 or SFW36794.1 or SFW24195.1 | -
Lysophospholipase L2 (2-acylglycerophosphoethanolamine, n-C16:0) | 2-Acyl-sn-glycero-3-phosphoethanolamine (n-C16:0) + H2O <-> Palmitate + H+ + Glycerophosphoethanolamine | cytosol | 3.1.1.5 | SFW48927.1 or SFW36794.1 or SFW24195.1 | -
Lysophospholipase L1 (2-acylglycerophosphotidate, n-C16:0) (periplasm) | 1-hexadecanoyl-sn-glycerol 3-phosphate + H2O <-> 2 H+ + Glycerol-3-phosphate + Palmitate | cytosol | 3.1.1.5 | SFW48927.1 or SFW36794.1 or SFW24195.1 | -
isopentadecanoyl-CDPdiacylglycerol:sn-glycerol-3-phosphate 3-phosphatidyltransferase | Glycerol-3-phosphate + CDP-1,2-diisopentadecanoylglycerol <-> Diisopentadecanoylphosphatidylglycerophosphate + CMP | cytosol | 2.7.8.5 | SFW12162.1 | -
Lysophospholipase L2 (2-acylglycerophosphotidate, n-C12:0) | 2-dodecanoyl-sn-glycerol 3-phosphate + H2O <-> ddca + 2 H+ + Glycerol-3-phosphate | cytosol | 3.1.1.5 | SFW48927.1 or SFW36794.1 or SFW24195.1 | -
Lysophospholipase L1 (2-acylglycerophosphotidate, n-C12:0) (periplasm) | 1-dodecanoyl-sn-glycerol 3-phosphate + H2O <-> H+ + Glycerol-3-phosphate + ddca | cytosol | 3.1.1.5 | SFW48927.1 or SFW36794.1 or SFW24195.1 | -
Lysophospholipase L2 (2-acylglycerophosphotidate, n-C18:1) | 2-octadec-11-enoyl-sn-glycerol 3-phosphate + H2O <-> octadecenoate + 2 H+ + Glycerol-3-phosphate | cytosol | 3.1.1.5 | SFW48927.1 or SFW36794.1 or SFW24195.1 | -
Lysophospholipase L1 (2-acylglycerophosphotidate, n-C18:1) (periplasm) | 1-octadec-11-enoyl-sn-glycerol 3-phosphate + H2O <-> 2 H+ + Glycerol-3-phosphate + octadecenoate | cytosol | 3.1.1.5 | SFW48927.1 or SFW36794.1 or SFW24195.1 | -
anteisopentadecanoyl-CDPdiacylglycerol:sn-glycerol-3-phosphate 3-phosphatidyltransferase | Glycerol-3-phosphate + CDP-1,2-dianteisopentadecanoylglycerol <-> Dianteisopentadecanoylphosphatidylglycerophosphate + CMP | cytosol | 2.7.8.5 | SFW12162.1 | -
Phosphatidylglycerol synthase (n-C16:0) | CDP-1,2-dihexadecanoylglycerol + Glycerol-3-phosphate <-> Phosphatidylglycerophosphate dihexadecanoyl + CMP | cytosol | 2.7.8.5 | SFW12162.1 | -
Phosphatidylglycerol synthase (n-C18:1) | CDP-1,2-dioctadec-11-enoylglycerol + Glycerol-3-phosphate <-> Phosphatidylglycerophosphate dioctadec-11-enoyl + CMP | cytosol | 2.7.8.5 | SFW12162.1 | -
Lysophospholipase L2 (2-acylglycerophosphotidate, n-C18:0) | 2-octadecanoyl-sn-glycerol 3-phosphate + H2O <-> ocdca + 2 H+ + Glycerol-3-phosphate | cytosol | 3.1.1.5 | SFW48927.1 or SFW36794.1 or SFW24195.1 | -
Lysophospholipase L1 (2-acylglycerophosphotidate, n-C18:0) (periplasm) | 1-octadecanoyl-sn-glycerol 3-phosphate + H2O <-> H+ + Glycerol-3-phosphate + ocdca | cytosol | 3.1.1.5 | SFW48927.1 or SFW36794.1 or SFW24195.1 | -
isohexadecanoyl-CDPdiacylglycerol:sn-glycerol-3-phosphate 3-phosphatidyltransferase | Glycerol-3-phosphate + CDP-1,2-diisohexadecanoylglycerol <-> Diisohexadecanoylphosphatidylglycerophosphate + CMP | cytosol | 2.7.8.5 | SFW12162.1 | -
Lysophospholipase L2 (2-acylglycerophosphotidate, n-C16:1) | 2-hexadec-9-enoyl-sn-glycerol 3-phosphate + H2O <-> 2 H+ + Glycerol-3-phosphate + hexadecenoate | cytosol | 3.1.1.5 | SFW48927.1 or SFW36794.1 or SFW24195.1 | -
glycerol-3-phosphate acyltransferase (C12:0) | Glycerol-3-phosphate + Dodecanoyl-ACP -> ACP + 1-dodecanoyl-sn-glycerol 3-phosphate | cytosol | 2.3.1.15 | SFW38810.1 or SFW26346.1 or SFW48913.1 | -
acyl-[acyl-carrier-protein] synthetase  (n-C16:1) | ATP + ACP + hexadecenoate -> Hexadecenoyl-ACP + PPi + AMP + 2 H+ | cytosol | 6.2.1.20 | SFW38810.1 or SFW26346.1 or SFW48913.1 | -
laurate-[acyl-carrier-protein] ligase | ATP + ddca + ACP -> PPi + AMP + H+ + Dodecanoyl-ACP | cytosol | 6.2.1.20 | SFW38810.1 or SFW26346.1 or SFW48913.1 | -
acyl-[acyl-carrier-protein] synthetase  (n-C14:1) | ATP + ACP + tetradecenoate -> PPi + AMP + 2 H+ + Tetradecenoyl-ACP | cytosol | 6.2.1.20 | SFW38810.1 or SFW26346.1 or SFW48913.1 | -
glycerol-3-phosphate acyltransferase (C14:1) | Tetradecenoyl-ACP + 2 H+ + Glycerol-3-phosphate -> ACP + 1-tetradec-7-enoyl-sn-glycerol 3-phosphate | cytosol | 2.3.1.15 | SFW38810.1 or SFW26346.1 or SFW48913.1 | -
Lysophospholipase L1 (2-acylglycerophosphotidate, n-C14:1) (periplasm) | 1-tetradec-7-enoyl-sn-glycerol 3-phosphate + H2O -> tetradecenoate + 2 H+ + Glycerol-3-phosphate | cytosol | 3.1.1.5 | SFW48927.1 or SFW36794.1 or SFW24195.1 | -
Phosphatidylglycerol synthase (n-C18:0) | Glycerol-3-phosphate + CDP-1,2-dioctadecanoylglycerol <-> Phosphatidylglycerophosphate dioctadecanoyl + CMP | cytosol | 2.7.8.5 | SFW12162.1 | -
phosphatidylglycerol phosphate phosphatase (n-C18:0) | H2O + Phosphatidylglycerophosphate dioctadecanoyl -> Phosphate + H+ + Phosphatidylglycerol dioctadecanoyl | cytosol | 3.1.3.27 | - | -
stearoyl-cardiolipin synthase | 2 Phosphatidylglycerol dioctadecanoyl -> Glycerol + Stearoylcardiolipin (B. subtilis) | cytosol | - | - | -
Lysophospholipase L2 (2-acylglycerophosphotidate, n-C16:0) | 2-hexadecanoyl-sn-glycerol 3-phosphate + H2O <-> 2 H+ + Glycerol-3-phosphate + Palmitate | cytosol | 3.1.1.5 | SFW48927.1 or SFW36794.1 or SFW24195.1 | -
Phosphatidylglycerol synthase (n-C14:1) | Glycerol-3-phosphate + CDP-1,2-ditetradec-7-enoylglycerol <-> Phosphatidylglycerophosphate ditetradec-7-enoyl + CMP | cytosol | 2.7.8.5 | SFW12162.1 | -
Lysophospholipase L2 (2-acylglycerophosphotidate, n-C14:0) | 2-tetradecanoyl-sn-glycerol 3-phosphate + H2O <-> 2 H+ + Glycerol-3-phosphate + Myristic acid | cytosol | 3.1.1.5 | SFW48927.1 or SFW36794.1 or SFW24195.1 | -
anteisoheptadecanoyl-CDPdiacylglycerol:sn-glycerol-3-phosphate 3-phosphatidyltransferase | Glycerol-3-phosphate + CDP-1,2-dianteisoheptadecanoylglycerol <-> Dianteisoheptadecanoylphosphatidylglycerophosphate + CMP | cytosol | 2.7.8.5 | SFW12162.1 | -
Phosphatidylglycerol synthase (n-C14:0) | Glycerol-3-phosphate + CDP-1,2-ditetradecanoylglycerol <-> Phosphatidylglycerophosphate ditetradecanoyl + CMP | cytosol | 2.7.8.5 | SFW12162.1 | -
isoheptadecanoyl-CDPdiacylglycerol:sn-glycerol-3-phosphate 3-phosphatidyltransferase | Glycerol-3-phosphate + CDP-1,2-diisoheptadecanoylglycerol <-> Diisoheptadecanoylphosphatidylglycerophosphate + CMP | cytosol | 2.7.8.5 | SFW12162.1 | -
glycerol-3-phosphate acyltransferase (C16:0) | Palmitoyl-ACP + 2 H+ + Glycerol-3-phosphate -> ACP + 1-hexadecanoyl-sn-glycerol 3-phosphate | cytosol | 2.3.1.15 | SFW38810.1 or SFW26346.1 or SFW48913.1 | -
Lysophospholipase L1 (2-acylglycerophosphotidate, n-C16:1) (periplasm) | 1-hexadec-9-enoyl-sn-glycerol 3-phosphate + H2O <-> 2 H+ + Glycerol-3-phosphate + hexadecenoate | cytosol | 3.1.1.5 | SFW48927.1 or SFW36794.1 or SFW24195.1 | -
isotetradecanoyl-CDPdiacylglycerol:sn-glycerol-3-phosphate 3-phosphatidyltransferase | Glycerol-3-phosphate + CDP-1,2-diisotetradecanoylglycerol <-> Diisotetradecanoylphosphatidylglycerophosphate + CMP | cytosol | 2.7.8.5 | SFW12162.1 | -
Lysophospholipase L1 (2-acylglycerophosphotidate, n-C14:0) (periplasm) | 1-tetradecanoyl-sn-glycerol 3-phosphate + H2O <-> H+ + Glycerol-3-phosphate + Myristic acid | cytosol | 3.1.1.5 | SFW48927.1 or SFW36794.1 or SFW24195.1 | -
Phosphatidylglycerol synthase (n-C12:0) | Glycerol-3-phosphate + CDP-1,2-didodecanoylglycerol <-> Phosphatidylglycerophosphate didodecanoyl + CMP | cytosol | 2.7.8.5 | SFW12162.1 | -
Phosphatidylglycerol synthase (n-C16:1) | Glycerol-3-phosphate + CDP-1,2-dihexadec-9-enoylglycerol <-> Phosphatidylglycerophosphate dihexadec-9-enoyl + CMP | cytosol | 2.7.8.5 | SFW12162.1 | -
Lysophospholipase L2 (2-acylglycerophosphoethanolamine, n-C14:0) | 2-Acyl-sn-glycero-3-phosphoethanolamine tetradecanoyl + H2O <-> Myristic acid + H+ + Glycerophosphoethanolamine | cytosol | 3.1.1.5 | SFW48927.1 or SFW36794.1 or SFW24195.1 | -
Lysophospholipase L2 (2-acylglycerophosphoethanolamine, n-C18:1) | 2-Acyl-sn-glycero-3-phosphoethanolamine octadec-11-enoyl + H2O <-> H+ + Glycerophosphoethanolamine + octadecenoate | cytosol | 3.1.1.5 | SFW48927.1 or SFW36794.1 or SFW24195.1 | -
Lysophospholipase L2 (2-acylglycerophosphoethanolamine, n-C18:0) | 2-Acyl-sn-glycero-3-phosphoethanolamine (n-C18:0) + H2O <-> H+ + Glycerophosphoethanolamine + ocdca | cytosol | 3.1.1.5 | SFW48927.1 or SFW36794.1 or SFW24195.1 | -
Lysophospholipase L1 (2-acylglycerophosphoethanolamine, n-C14:0) (periplasm) | 1-Acyl-sn-glycero-3-phosphoethanolamine tetradecanoyl + H2O <-> H+ + Glycerophosphoethanolamine + Myristic acid | cytosol | 3.1.1.5 | SFW48927.1 or SFW36794.1 or SFW24195.1 | -
Lysophospholipase L1 (2-acylglycerophosphoethanolamine, n-C12:0) (periplasm) | 1-Acyl-sn-glycero-3-phosphoethanolamine dodecanoyl + H2O <-> H+ + Glycerophosphoethanolamine + ddca | cytosol | 3.1.1.5 | SFW48927.1 or SFW36794.1 or SFW24195.1 | -
Lysophospholipase L1 (2-acylglycerophosphoethanolamine, n-C16:0) (periplasm) | 1-Acyl-sn-glycero-3-phosphoethanolamine hexadecanoyl + H2O <-> H+ + Palmitate + Glycerophosphoethanolamine | cytosol | 3.1.1.5 | SFW48927.1 or SFW36794.1 or SFW24195.1 | -
Lysophospholipase L1 (2-acylglycerophosphoglycerol, n-C16:0) (periplasm) | 1-Acyl-sn-glycero-3-phosphoglycerol hexadecanoyl + H2O <-> H+ + Palmitate + Glycerophosphoglycerol | cytosol | 3.1.1.5 | SFW48927.1 or SFW36794.1 or SFW24195.1 | -
Lysophospholipase L2 (2-acylglycerophosphoglycerol, n-C16:0) | 2-Acyl-sn-glycero-3-phosphoglycerol hexadecanoyl + H2O <-> H+ + Palmitate + Glycerophosphoglycerol | cytosol | 3.1.1.5 | SFW48927.1 or SFW36794.1 or SFW24195.1 | -
Lysophospholipase L1 (2-acylglycerophosphoglycerol, n-C16:1) (periplasm) | 1-Acyl-sn-glycero-3-phosphoglycerol hexadec-9-enoyl + H2O <-> Glycerophosphoglycerol + H+ + hexadecenoate | cytosol | 3.1.1.5 | SFW48927.1 or SFW36794.1 or SFW24195.1 | -
Lysophospholipase L2 (2-acylglycerophosphoglycerol, n-C12:0) | 2-Acyl-sn-glycero-3-phosphoglycerol dodecanoyl + H2O <-> H+ + ddca + Glycerophosphoglycerol | cytosol | 3.1.1.5 | SFW48927.1 or SFW36794.1 or SFW24195.1 | -
Lysophospholipase L1 (2-acylglycerophosphoglycerol, n-C12:0) (periplasm) | 1-Acyl-sn-glycero-3-phosphoglycerol dodecanoyl + H2O <-> H+ + ddca + Glycerophosphoglycerol | cytosol | 3.1.1.5 | SFW48927.1 or SFW36794.1 or SFW24195.1 | -
Lysophospholipase L1 (2-acylglycerophosphoglycerol, n-C18:0) (periplasm) | 1-Acyl-sn-glycero-3-phosphoglycerol octadecanoyl + H2O <-> H+ + ocdca + Glycerophosphoglycerol | cytosol | 3.1.1.5 | SFW48927.1 or SFW36794.1 or SFW24195.1 | -
Lysophospholipase L2 (2-acylglycerophosphoglycerol, n-C18:0) | 2-Acyl-sn-glycero-3-phosphoglycerol octadecanoyl + H2O <-> H+ + ocdca + Glycerophosphoglycerol | cytosol | 3.1.1.5 | SFW48927.1 or SFW36794.1 or SFW24195.1 | -
Lysophospholipase L1 (2-acylglycerophosphoglycerol, n-C14:1) (periplasm) | 1-Acyl-sn-glycero-3-phosphoglycerol tetradec-7-enoyl + H2O <-> H+ + Glycerophosphoglycerol + tetradecenoate | cytosol | 3.1.1.5 | SFW48927.1 or SFW36794.1 or SFW24195.1 | -
Lysophospholipase L2 (2-acylglycerophosphoglycerol, n-C14:0) | 2-Acyl-sn-glycero-3-phosphoglycerol tetradecanoyl + H2O <-> H+ + Glycerophosphoglycerol + Myristic acid | cytosol | 3.1.1.5 | SFW48927.1 or SFW36794.1 or SFW24195.1 | -
Lysophospholipase L2 (2-acylglycerophosphoglycerol, n-C18:1) | 2-Acyl-sn-glycero-3-phosphoglycerol octadec-11-enoyl + H2O <-> H+ + Glycerophosphoglycerol + octadecenoate | cytosol | 3.1.1.5 | SFW48927.1 or SFW36794.1 or SFW24195.1 | -
Lysophospholipase L1 (2-acylglycerophosphoglycerol, n-C14:0) (periplasm) | 1-Acyl-sn-glycero-3-phosphoglycerol tetradecanoyl + H2O <-> H+ + Glycerophosphoglycerol + Myristic acid | cytosol | 3.1.1.5 | SFW48927.1 or SFW36794.1 or SFW24195.1 | -
Lysophospholipase L1 (2-acylglycerophosphoglycerol, n-C18:1) (periplasm) | 1-Acyl-sn-glycero-3-phosphoglycerol octadec-11-enoyl + H2O <-> H+ + Glycerophosphoglycerol + octadecenoate | cytosol | 3.1.1.5 | SFW48927.1 or SFW36794.1 or SFW24195.1 | -
Lysophospholipase L2 (2-acylglycerophosphoglycerol, n-C16:1) | 2-Acyl-sn-glycero-3-phosphoglycerol hexadec-9-enoyl + H2O <-> H+ + Glycerophosphoglycerol + hexadecenoate | cytosol | 3.1.1.5 | SFW48927.1 or SFW36794.1 or SFW24195.1 | -
fatty-acid--CoA ligase (hexadecenoate), peroxisomal | ATP + CoA + hexadecenoate -> Hexadecenoyl-CoA + PPi + AMP | cytosol | - | SFW48920.1 | -
Lysophospholipase L2 (2-acylglycerophosphoethanolamine, n-C16:1) | 2-Acyl-sn-glycero-3-phosphoethanolamine hexadec-9-enoyl + H2O <-> H+ + Glycerophosphoethanolamine + hexadecenoate | cytosol | 3.1.1.5 | SFW48927.1 or SFW36794.1 or SFW24195.1 | -
Lysophospholipase L1 (2-acylglycerophosphoethanolamine, n-C14:1) (periplasm) | 1-Acyl-sn-glycero-3-phosphoethanolamine tetradec-7-enoyl + H2O <-> H+ + Glycerophosphoethanolamine + tetradecenoate | cytosol | 3.1.1.5 | SFW48927.1 or SFW36794.1 or SFW24195.1 | -
fatty-acid--CoA ligase (octadecenoate) | ATP + CoA + octadecenoate -> Octadecenoyl-CoA + PPi + AMP | cytosol | - | SFW48920.1 | -
Lactose galactohydrolase | LACT + H2O <-> D-Glucose + Galactose | cytosol | 3.2.1.108, 3.2.1.23 | SFW16464.1 or SFW29222.1 or SFW43517.1 or SFW20922.1 or SFW23001.1 or SFW18962.1 or SFW41586.1 | -
D-glucose aldose-ketose-isomerase | D-Glucose <-> D-Fructose | cytosol | 5.3.1.5 | SFW30273.1 | -
ATP:D-fructose 6-phosphotransferase | D-Fructose + ATP -> ADP + H+ + D-fructose-6-phosphate | cytosol | 2.7.1.1, 2.7.1.4 | SFW19248.1 | -
D-mannose-6-phosphate aldose-ketose-isomerase | D-mannose-6-phosphate <-> D-fructose-6-phosphate | cytosol | 5.3.1.8 | SFW20197.1 | -
D-glucose-6-phosphate aldose-ketose-isomerase | D-glucose-6-phosphate <-> D-fructose-6-phosphate | cytosol | 5.3.1.9 | SFW33468.1 | -
Amylomaltase (maltohexaose) | Maltose + Maltohexaose <-> Maltoheptaose + D-Glucose | cytosol | 2.4.1.25 | SFW15813.1 | -
Methyltransferase | Tetrahydropteroyltri-L-glutamate + S-Adenosyl-L-methionine -> 5-Methyltetrahydropteroyltri-L-glutamate + S-Adenosyl-homocysteine + H+ | cytosol | 2.1.1.- | SFW11101.1 | -
diacylglycerol kinase (n-C14:1) | 1,2-Diacyl-sn-glycerol ditetradec-7-enoyl + ATP -> 1,2-ditetradec-7-enoyl-sn-glycerol 3-phosphate + ADP | cytosol | 2.7.1.107 | SFW29282.1 | -
CDP-diacylglycerol synthetase (n-C14:1) | CTP + 1,2-ditetradec-7-enoyl-sn-glycerol 3-phosphate -> CDP-1,2-ditetradec-7-enoylglycerol + PPi + H+ | cytosol | 2.7.7.41 | SFW33393.1 | -
Phosphatidylserine syntase (n-C14:1) | L-Serine + CDP-1,2-ditetradec-7-enoylglycerol -> CMP + 2 H+ + phosphatidylserine ditetradec-7-enoyl | cytosol | 2.7.8.8 | SFW24493.1 | -
Phosphatidylserine decarboxylase (n-C14:1) | phosphatidylserine ditetradec-7-enoyl + 2 H+ -> phosphatidylethanolamine ditetradec-7-enoyl + CO2 | cytosol | 4.1.1.65 | SFW24498.1 | -
anteisoheptadecanoyl-Diacylglycerol kinase | 1,2-Dianteisoheptadecanoyl-sn-glycerol + ATP <-> 1,2-dianteisoheptadecanoyl-sn-glycerol 3-phosphate + ADP | cytosol | 2.7.1.107 | SFW29282.1 | -
anteisoheptadecanoyl-phosphatidate cytidylyltransferase | CTP + 1,2-dianteisoheptadecanoyl-sn-glycerol 3-phosphate -> PPi + H+ + CDP-1,2-dianteisoheptadecanoylglycerol | cytosol | 2.7.7.41 | SFW33393.1 | -
anteisoheptadecanoyl-CDPdiacylglycerol-serine O-phosphatidyltransferase | CDP-1,2-dianteisoheptadecanoylglycerol + L-Serine -> Dianteisoheptadecanoylphosphatidylserine + CMP + 2 H+ | cytosol | 2.7.8.8 | SFW24493.1 | -
anteisoheptadecanoyl-phosphatidylserine decarboxylase | 2 H+ + Dianteisoheptadecanoylphosphatidylserine -> Dianteisoheptadecanoylphosphatidylethanolamine + CO2 | cytosol | 4.1.1.65 | SFW24498.1 | -
O3-acetyl-L-serine:thiosulfate 2-amino-2-carboxyethyltransferase (reducing, L-cysteine-forming) | H2S2O3 + O-Acetyl-L-serine + trdrd -> Acetate + Sulfite + H+ + L-Cysteine + trdox | cytosol | 2.5.1.47, 2.5.1.49 | SFW18751.1 or SFW45024.1 or SFW38683.1 or SFW18882.1 or SFW25736.1 | -
13-methyl-3-oxo-tetra-decanoyl-ACP:NADP+ oxidoreductase | 13-methyl-3-oxo-tetra-decanoyl-ACP + NADPH + H+ <-> 13-methyl-3-hydroxy-tetra-decanoyl-ACP + NADP | cytosol | 1.1.1.0 | SFW23140.1 | -
13-methyl-3-hydroxy-tetra-decanoyl-ACP hydro-lyase | 13-methyl-3-hydroxy-tetra-decanoyl-ACP <-> 13-methyl-trans-tetra-dec-2-enoyl-ACP + H2O | cytosol | 4.2.1.0 | SFW26408.1 | -
8-methyl-3-oxo-nonanoyl-ACP:NADP+ oxidoreductase | 8-methyl-3-oxo-nonanoyl-ACP + NADPH + H+ <-> 8-methyl-3-hydroxy-nonanoyl-ACP + NADP | cytosol | 1.1.1.0 | SFW23140.1 | -
NAD kinase (dTTP) | TTP + NAD -> dTDP + NADP + H+ | cytosol | 2.7.1.23 | SFW25913.1 | -
methionyl aminopeptidase | gly-pro-L + H2O -> Glycine + L-Proline | cytosol | - | SFW11330.1 or SFW23600.1 | -
FACOAL150(anteiso) | fa4 + ATP + CoA -> fa4coa + PPi + AMP | cytosol | 6.2.1.3 | SFW48920.1 | -
lactate oxidation | L-Lactate + Ubiquinone-8 -> Ubiquinol-8 + Pyruvate | cytosol | 1.1.2.3 | SFW44350.1 | -
UTP:pyruvate 2-O-phosphotransferase | UTP + Pyruvate -> UDP + Phosphoenolpyruvate + H+ | cytosol | 2.7.1.40 | SFW33973.1 or SFW48213.1 | -
pyruvate ferredoxin oxidoreductase | Reducedferredoxin + CO2 + Acetyl-CoA + H+ <-> Oxidizedferredoxin + CoA + Pyruvate | cytosol | 1.2.7.1 | SFW11506.1 | -
CTP:pyruvate 2-O-phosphotransferase | Pyruvate + CTP -> Phosphoenolpyruvate + H+ + CDP | cytosol | 2.7.1.40 | SFW33973.1 or SFW48213.1 | -
3-(indol-3-yl)pyruvate:ferredoxin oxidoreductase (decarboxylating,CoA-indole-acetylating) | Indolepyruvate + CoA + Oxidizedferredoxin <-> S-2-(Indol-3-yl)acetyl-CoA + CO2 + Reducedferredoxin | cytosol | 1.2.7.8 | SFW30236.1 or SFW16125.1 or SFW30242.1 or SFW16091.1 | -
isopentadecanoyl-Diacylglycerol kinase | 1,2-Diisopentadecanoyl-sn-glycerol + ATP <-> 1,2-diisopentadecanoyl-sn-glycerol 3-phosphate + ADP | cytosol | 2.7.1.107 | SFW29282.1 | -
isopentadecanoyl-phosphatidate cytidylyltransferase | CTP + 1,2-diisopentadecanoyl-sn-glycerol 3-phosphate -> PPi + H+ + CDP-1,2-diisopentadecanoylglycerol | cytosol | 2.7.7.41 | SFW33393.1 | -
isopentadecanoyl-CDPdiacylglycerol-serine O-phosphatidyltransferase | L-Serine + CDP-1,2-diisopentadecanoylglycerol -> CMP + 2 H+ + Diisopentadecanoylphosphatidylserine | cytosol | 2.7.8.8 | SFW24493.1 | -
isopentadecanoyl-phosphatidylserine decarboxylase | Diisopentadecanoylphosphatidylserine + 2 H+ -> Diisopentadecanoylphosphatidylethanolamine + CO2 | cytosol | 4.1.1.65 | SFW24498.1 | -
diacylglycerol kinase (n-C18:1) | 1,2-Diacyl-sn-glycerol dioctadec-11-enoyl + ATP <-> 1,2-dioctadec-11-enoyl-sn-glycerol 3-phosphate + ADP | cytosol | 2.7.1.107 | SFW29282.1 | -
CDP-diacylglycerol synthetase (n-C18:1) | CTP + 1,2-dioctadec-11-enoyl-sn-glycerol 3-phosphate -> PPi + H+ + CDP-1,2-dioctadec-11-enoylglycerol | cytosol | 2.7.7.41 | SFW33393.1 | -
Phosphatidylserine syntase (n-C18:1) | L-Serine + CDP-1,2-dioctadec-11-enoylglycerol -> phosphatidylserine dioctadec-11-enoyl + CMP + 2 H+ | cytosol | 2.7.8.8 | SFW24493.1 | -
Phosphatidylserine decarboxylase (n-C18:1) | 2 H+ + phosphatidylserine dioctadec-11-enoyl -> phosphatidylethanolamine dioctadec-11-enoyl + CO2 | cytosol | 4.1.1.65 | SFW24498.1 | -